# D-Glucuronate degradation (SMP0691310)

Organism: Bacillus subtilis
Category: Metabolite Pathway / Metabolic
Propagated by homology from SMP0393099

## Description
D-Glucuronate degradation is a metabolic pathway in bacteria that allows the utilization of D-glucuronate, a sugar acid commonly found in plant cell walls and in the degradation of glycosaminoglycans such as heparan sulfate and chondroitin sulfate. D-glucuronate is derived from the breakdown of plant-derived polysaccharides, especially from the hydrolysis of hemicellulose and pectin, or from the degradation of glycosaminoglycans in animal tissues. Once in the environment, D-glucuronate is transported into bacterial cells via specific transport systems, typically a **sodium-coupled symporter** or **ABC (ATP-binding cassette) transporter**. These transporters actively import D-glucuronate into the cytoplasm, utilizing either a proton gradient or ATP hydrolysis for energy. After entry, D-glucuronate is converted into D-glucuronate-6-phosphate by the enzyme D-glucuronate kinase. It can then be further metabolized via a series of enzymatic steps, eventually entering central metabolic pathways like the pentose phosphate pathway or glycolysis. This pathway is especially important in bacteria that inhabit plant-rich environments, where D-glucuronate serves as a key carbon and energy source, contributing to the degradation of plant materials and the recycling of carbon.